1263762.3 (emmamglass/Bacterial_Pathogens_GENRE_Database): Pentose phosphate pathway
Organism: Mycoplasmoides pneumoniae 85084
6 reactions and 5 genes.
The model file names no subsystems; reactions are grouped by the subsystem or pathway that their identifiers have in BiGG, VMH, KEGG or MetaCyc, so a group may be only a fragment of its pathway.
Gene identifiers with a prefix, such as mpn:MPN595, appear to be sequence matches in KEGG and can belong to other species.

1. 5-phosphoribose isomerase, EC 5.3.1.6
   ribose-5-phosphate ⇌ D-Ribulose5-phosphate  (cytosol)
   Genes: mpn:MPN595

2. Erythrose-4-Phosphate Epimerase, EC 5.1.3.1
   D-Ribulose5-phosphate ⇌ D-Xylulose5-phosphate  (cytosol)
   Genes: mpj:MPNE_0283

3. Transketolase, EC 2.2.1.1
   alpha-D-Ribose 5-phosphate + D-Xylulose5-phosphate ⇌ Sedoheptulose7-phosphate + Glyceraldehyde3-phosphate  (cytosol)
   Genes: mpn:MPN082

4. D-Fructose 6-phosphate:D-glyceraldehyde-3-phosphate glycolaldehyde transferase, EC 2.2.1.1
   D-Xylulose5-phosphate + D-Erythrose4-phosphate ⇌ 6-O-phosphonato-beta-D-fructofuranose + Glyceraldehyde3-phosphate  (cytosol)
   Genes: mpn:MPN082

5. 2-Deoxy-D-Ribose-5-Phosphate Acetaldehyde-Lyase (D-Glyceraldehyde-3-Phosphate-Forming), EC 4.1.2.4
   deoxyribose-5-phosphate ⇌ Acetaldehyde + Glyceraldehyde3-phosphate  (cytosol)
   Genes: mpn:MPN063

6. 5-phosphoribose pyrophosphorylase, EC 2.7.6.1
   ATP + ribose-5-phosphate ⇌ AMP + H+ + PRPP  (cytosol)
   Genes: mpb:C985_0076